AGORA2 Salmonella enterica subsp enterica serovar Agona str 43 E 09: O-glycan degradation
Organism: Salmonella enterica subsp enterica serovar Agona str 43 E 09
5 reactions and 4 genes.

1. GD1b synthase
   CMP-N-acetyl-beta-neuraminate(2-) + ganglioside GM1 <=> CMP + GD1b + H+  (cytosol)
   Genes: WP_000348074.1 or SA43_RS08600

2. GD2 synthase
   N-Acetyl-D-galactosaminyl-1,4-beta-N-acetylneuraminyl-2,3-alpha-D- galactosyl-1,4-beta-D-glucosylceramide + CMP-N-acetyl-beta-neuraminate(2-) <=> CMP + GD2 + H+  (cytosol)
   Genes: SA43_RS08600 or WP_000348074.1

3. GQ1 synthase
   CMP-N-acetyl-beta-neuraminate(2-) + GT1a <=> CMP + GQ1 + H+  (cytosol)
   Genes: WP_000348074.1 or SA43_RS08600

4. GT1b synthase
   CMP-N-acetyl-beta-neuraminate(2-) + N-acetylneuraminosyl-D-galactosyl-N-acetyl-D-galactosaminyl-(N-acetylneuraminosyl)-D-galactosyl-D-glucosylceramide dianion <=> CMP + GT1b + H+  (cytosol)
   Genes: WP_000348074.1 or SA43_RS08600

5. Sialidase, Cytosol (Neu2)
   GT1b + H2O => N-acetylneuraminate + GD1b  (cytosol)
   Genes: WP_000871527.1 or SA43_RS13860
   MetaNetX MNXR85310